Quorum sensing - Bifidobacterium longum subsp. infantis ATCC 15697 (JGI)
KEGG pathway bln02024
Organism: Bifidobacterium longum subsp. infantis ATCC 15697 (JGI) (Prokaryotes > Bacteria > Actinomycetota > Bifidobacterium)
The steps and any description are KEGG's general ones. This genome's genes are matched to them by orthology.
Class: Cellular Processes > Cellular community - prokaryotes

Quorum sensing (QS) is a regulatory system that allows bacteria to share information about cell density and adjust gene expression accordingly. All QS bacteria produce and release chemical signal molecules called autoinducers (AIs) that increase in concentration as a function of cell density. The most commonly studied AIs belong to one of the following three categories: acylated homoserine lactones, also referred to as AI-1, used by Gram-negative bacteria; peptide signals, used by Gram-positive bacteria; and AI-2, used by both Gram-negative and Gram-positive bacteria. QS can be divided into at least 4 steps: production of AIs by the bacterial cell; release of AIs, either actively or passively, into the surrounding environment; recognition of AIs by specific receptors; and leading to changes in gene regulation once they exceed a threshold concentration. The processes controlled by QS include virulence, competence, conjugation, antibiotic production, motility, sporulation, and biofilm formation.

## Interactions and regulation (reference wiring, genes placed by orthology)
  Key: -> activation, -| inhibition, => induced expression, =| repressed expression, --- binding, -+- dissociation, ..> indirect effect, -/- lost interaction, ... state change.
  Blon_2000 [luxS] is linked to R-THMF (relation type not given)
  Blon_1004 [nisK] -> Blon_1003 [nisR] (phosphorylation)
  Blon_1003 [nisR] => Blon_0520 [lanB]; Blon_0521 [lanC]; Blon_1004 [nisK]; Blon_1003 [nisR]; Blon_1002 [nisI]; Blon_0999 [nisF]; Blon_1000 [nisE]; Blon_1001 [nisG]

## Genes
  Blon_0053: extracellular solute-binding protein, family 5 [K02035]
  Blon_0054: binding-protein-dependent transport systems inner membrane component [K02033]
  Blon_0055: binding-protein-dependent transport systems inner membrane component [K02034]
  Blon_0056: ABC transporter related [K02031, K02032]
  Blon_0222: signal recognition particle-docking protein FtsY [K03110]
  Blon_0321: extracellular solute-binding protein, family 1 [K02055]
  Blon_0322: binding-protein-dependent transport systems inner membrane component [K02054]
  Blon_0323: binding-protein-dependent transport systems inner membrane component [K02053]
  Blon_0324: ABC transporter related [K02052]
  Blon_0357: phospho-2-dehydro-3-deoxyheptonate aldolase [K01626; EC 2.5.1.54]
  Blon_0358: phospho-2-dehydro-3-deoxyheptonate aldolase [K01626; EC 2.5.1.54]
  Blon_0386: riboflavin biosynthesis protein RibD [K11752; EC 3.5.4.26, 1.1.1.193]
  Blon_0391: signal recognition particle protein [K03106; EC 3.6.5.4]
  Blon_0427: AMP-dependent synthetase and ligase [K01897; EC 6.2.1.3]
  Blon_0520: hypothetical protein [K20483; EC 3.13.2.4]
  Blon_0521: Lanthionine synthetase [K20484; EC 3.13.2.4]
  Blon_0577: Extracellular ligand-binding receptor [K01999]
  Blon_0578: inner-membrane translocator [K01997]
  Blon_0579: inner-membrane translocator [K01998]
  Blon_0580: ABC transporter related [K01995]
  Blon_0581: ABC transporter related [K01996]
  Blon_0607: AMP-dependent synthetase and ligase [K01897; EC 6.2.1.3]
  Blon_0647: extracellular solute-binding protein, family 5 [K02035]
  Blon_0648: binding-protein-dependent transport systems inner membrane component [K02033]
  Blon_0649: oligopeptide/dipeptide ABC transporter, ATPase subunit [K02031, K02034]
  Blon_0650: ABC transporter related [K02032]
  Blon_0655: ABC-type spermidine/putrescine transport system permease component II-like protein [K02053]
  Blon_0656: ABC transporter related [K02052]
  Blon_0753: Extracellular ligand-binding receptor [K01999]
  Blon_0754: inner-membrane translocator [K01997, K01998]
  Blon_0755: ABC transporter related [K01995, K01996]
  Blon_0832: binding-protein-dependent transport systems inner membrane component [K02034]
  Blon_0833: binding-protein-dependent transport systems inner membrane component [K02033]
  Blon_0834: extracellular solute-binding protein, family 5 [K02035]
  Blon_0835: ABC transporter related [K02031, K02032]
  Blon_0870: extracellular solute-binding protein, family 5 [K02035]
  Blon_0871: binding-protein-dependent transport systems inner membrane component [K02033]
  Blon_0872: binding-protein-dependent transport systems inner membrane component [K02034]
  Blon_0873: ABC transporter related [K02031, K02032]
  Blon_0922: extracellular solute-binding protein, family 5 [K15580]
  Blon_0923: binding-protein-dependent transport systems inner membrane component [K15581]
  Blon_0924: binding-protein-dependent transport systems inner membrane component [K15582]
  Blon_0925: ABC transporter related [K10823, K15583]
  Blon_0952: preprotein translocase, SecA subunit [K03070; EC 7.4.2.8]
  Blon_0999: ABC transporter related [K20490]
  Blon_1000: bacteriocin ABC transporter, permease protein subunit, putative [K20491]
  Blon_1001: conserved hypothetical protein [K20492]
  Blon_1002: hypothetical protein [K20489]
  Blon_1003: two component transcriptional regulator, winged helix family [K20488]
  Blon_1004: integral membrane sensor signal transduction histidine kinase [K20487; EC 2.7.13.3]
  Blon_1054: AMP-dependent synthetase and ligase [K01897; EC 6.2.1.3]
  Blon_1065: anthranilate synthase component I [K01657; EC 4.1.3.27]
  Blon_1089: preprotein translocase, SecG subunit [K03075]
  Blon_1159: preprotein translocase YajC subunit [K03210]
  Blon_1265: preprotein translocase, SecE subunit [K03073]
  Blon_1266: preprotein translocase, SecG subunit [K03075]
  Blon_1425: 60 kDa inner membrane insertion protein [K03217]
  Blon_1480: extracellular solute-binding protein, family 5 [K15580]
  Blon_1580: AMP-dependent synthetase and ligase [K01897; EC 6.2.1.3]
  Blon_2000: quorum-sensing autoinducer 2 (AI-2), LuxS [K07173; EC 4.4.1.21]
  Blon_2008: ABC transporter related [K02032]
  Blon_2009: ABC transporter related [K02031]
  Blon_2010: binding-protein-dependent transport systems inner membrane component [K02034]
  Blon_2011: binding-protein-dependent transport systems inner membrane component [K02033]
  Blon_2012: extracellular solute-binding protein, family 5 [K02035]
  Blon_2068: putative transcriptional regulator, Crp/Fnr family [K10914]
  Blon_2217: preprotein translocase, SecY subunit [K03076]
  Blon_2296: preprotein translocase, SecE subunit [K03073]
  Blon_2496: 60 kDa inner membrane insertion protein [K03217]

## Compounds on the reference map, across all species
Oxygen; Orthophosphate; Sulfate; Succinate semialdehyde; 4-Aminobutanoate; L-Noradrenaline; L-Adrenaline; L-Fucose; N-Butyryl-L-homoserine lactone; N-(3-Oxooctanoyl)homoserine lactone; N-Heptanoylhomoserine lactone; N-(3-Hydroxy-7-cis-tetradecenoyl)homoserine lactone; 2-Heptyl-3-hydroxy-quinolone; AI-2; 3',5'-Cyclic diGMP; CAI-1; N-Acyl-L-homoserine lactone; cis-11-Methyl-2-dodecenoic acid; 2-Heptyl-4(1H)-quinolone; N-(4-Coumaroyl)-L-homoserine lactone; (4S)-4-Hydroxy-5-phosphooxypentane-2,3-dione; N-(3-Hydroxybutanoyl)-L-homoserine lactone; N-Hexanoyl-L-homoserine lactone; N-(3-Oxohexanoyl)-L-homoserine lactone; N-Octanoyl-L-homoserine lactone; N-3-Hydroxyoctanoyl-L-homoserine lactone; N-3-Oxo-dodecanoyl-L-homoserine lactone; cis-2-Dodecenoic acid; AIP-1; CSP; CSP; Blp; SHP2; SHP3; cCF10; iCF10; cAD1; iAD1; ComX pheromone; PhrA pentapeptide; PhrC pentapeptide; PhrE pentapeptide; PhrF pentapeptide; PhrG pentapeptide; PhrH pentapeptide; PhrK pentapeptide; NprX peptide; PapR peptide; AIP-2; AIP-3; AIP-4; AgrD peptide; AgrD1 peptide; GBAP; R-THMF

## Related pathways
  Flagellar assembly
